# Valine, leucine and isoleucine biosynthesis - Azotobacter vinelandii CA6
KEGG pathway avd00290
Organism: Azotobacter vinelandii CA6 (Prokaryotes > Bacteria > other Gammaproteobacteria > Azotobacter)
Genes are placed on KEGG's reference pathway by orthology. The organism may not use every step.
Class: Metabolism > Amino acid metabolism

Valine/isoleucine biosynthesis, pyruvate => valine / 2-oxobutanoate => isoleucine (module M00019, complete in this genome)
1. Pyruvate => (S)-2-Acetolactate. (S)-2-Acetolactate + CO2 <=> 2 Pyruvate (R00226, EC 2.2.1.6). Catalysed by acetolactate synthase I/II/III large subunit: ilvI (AvCA6_42520); acetolactate synthase I/III small subunit: ilvH (AvCA6_42510).
2. (S)-2-Acetolactate <=> 3-Hydroxy-3-methyl-2-oxobutanoic acid (R05071, EC 1.1.1.86). Catalysed by ketol-acid reductoisomerase: ilvC (AvCA6_42500).
3. 3-Hydroxy-3-methyl-2-oxobutanoic acid <=> (R)-2,3-Dihydroxy-3-methylbutanoate. (R)-2,3-Dihydroxy-3-methylbutanoate + NADP+ <=> 3-Hydroxy-3-methyl-2-oxobutanoic acid + NADPH + H+ (R04440, EC 1.1.1.86). Catalysed by ketol-acid reductoisomerase: ilvC.
  Alternative to steps 2-3: (S)-2-Acetolactate => (R)-2,3-Dihydroxy-3-methylbutanoate. (R)-2,3-Dihydroxy-3-methylbutanoate + NADP+ <=> (S)-2-Acetolactate + NADPH + H+ (R04439, EC 1.1.1.86). Catalysed by ketol-acid reductoisomerase: ilvC.
4. (R)-2,3-Dihydroxy-3-methylbutanoate => 3-Methyl-2-oxobutanoic acid. (R)-2,3-Dihydroxy-3-methylbutanoate <=> 3-Methyl-2-oxobutanoic acid + H2O (R04441, EC 4.2.1.9). Catalysed by dihydroxy-acid dehydratase: ilvD (AvCA6_03310).
5. 3-Methyl-2-oxobutanoic acid => L-Valine. L-Valine + 2-Oxoglutarate <=> 3-Methyl-2-oxobutanoic acid + L-Glutamate (R01214, EC 2.6.1.42). Catalysed by branched-chain amino acid aminotransferase: ilvE (AvCA6_44880).
6. New starting compound: 2-Oxobutanoate => (S)-2-Aceto-2-hydroxybutanoate. Pyruvate + 2-Oxobutanoate <=> (S)-2-Aceto-2-hydroxybutanoate + CO2 (R08648, EC 2.2.1.6). Catalysed by acetolactate synthase I/II/III large subunit: ilvI; acetolactate synthase I/III small subunit: ilvH.
7. (S)-2-Aceto-2-hydroxybutanoate <=> (R)-3-Hydroxy-3-methyl-2-oxopentanoate (R05069, EC 1.1.1.86). Catalysed by ketol-acid reductoisomerase: ilvC.
8. (R)-3-Hydroxy-3-methyl-2-oxopentanoate <=> (R)-2,3-Dihydroxy-3-methylpentanoate. (R)-2,3-Dihydroxy-3-methylpentanoate + NADP+ <=> (R)-3-Hydroxy-3-methyl-2-oxopentanoate + NADPH + H+ (R05068, EC 1.1.1.86). Catalysed by ketol-acid reductoisomerase: ilvC.
9. (R)-2,3-Dihydroxy-3-methylpentanoate => (S)-3-Methyl-2-oxopentanoic acid. (R)-2,3-Dihydroxy-3-methylpentanoate <=> (S)-3-Methyl-2-oxopentanoic acid + H2O (R05070, EC 4.2.1.9). Catalysed by dihydroxy-acid dehydratase: ilvD.
10. (S)-3-Methyl-2-oxopentanoic acid => L-Isoleucine. L-Isoleucine + 2-Oxoglutarate <=> (S)-3-Methyl-2-oxopentanoic acid + L-Glutamate (R02199, EC 2.6.1.42). Catalysed by branched-chain amino acid aminotransferase: ilvE.

Leucine biosynthesis, 2-oxoisovalerate => 2-oxoisocaproate (module M00432, complete in this genome)
1. 3-Methyl-2-oxobutanoic acid + Acetyl-CoA => alpha-Isopropylmalate. alpha-Isopropylmalate + CoA <=> Acetyl-CoA + 3-Methyl-2-oxobutanoic acid + H2O (R01213, EC 2.3.3.13). Catalysed by 2-isopropylmalate synthase: AvCA6_40120, leuA (AvCA6_42440).
2. alpha-Isopropylmalate <=> (2R,3S)-3-Isopropylmalate. alpha-Isopropylmalate <=> 2-Isopropylmaleate + H2O (R03968, EC 4.2.1.33). Catalysed by 3-isopropylmalate/(R)-2-methylmalate dehydratase large subunit: leuC2 (AvCA6_09810), leuC (AvCA6_34280); 3-isopropylmalate/(R)-2-methylmalate dehydratase small subunit: leuD2 (AvCA6_09800), leuD (AvCA6_34270). Then: (2R,3S)-3-Isopropylmalate <=> 2-Isopropylmaleate + H2O (R04001, EC 4.2.1.33). Catalysed by 3-isopropylmalate/(R)-2-methylmalate dehydratase large subunit: leuC2, leuC; 3-isopropylmalate/(R)-2-methylmalate dehydratase small subunit: leuD2, leuD.
3. (2R,3S)-3-Isopropylmalate => 4-Methyl-2-oxopentanoate. (2R,3S)-3-Isopropylmalate + NAD+ <=> (2S)-2-Isopropyl-3-oxosuccinate + NADH + H+ (R04426, EC 1.1.1.85). Catalysed by 3-isopropylmalate dehydrogenase: leuB (AvCA6_34260). Then: 4-Methyl-2-oxopentanoate + CO2 <=> (2S)-2-Isopropyl-3-oxosuccinate (R01652). Non-enzymatic.

Isoleucine biosynthesis, pyruvate => 2-oxobutanoate (module M00535, partly present)
1. Pyruvate => (R)-2-Methylmalate. Reaction R07399. No gene is listed for this step.
2. (R)-2-Methylmalate => 2-Methylmaleate. (R)-2-Methylmalate <=> 2-Methylmaleate + H2O (R03896, EC 4.2.1.35). Catalysed by 3-isopropylmalate/(R)-2-methylmalate dehydratase large subunit: leuC2, leuC; 3-isopropylmalate/(R)-2-methylmalate dehydratase small subunit: leuD2, leuD.
3. 2-Methylmaleate => D-erythro-3-Methylmalate. 2-Methylmaleate + H2O <=> D-erythro-3-Methylmalate (R03898, EC 4.2.1.35). Catalysed by 3-isopropylmalate/(R)-2-methylmalate dehydratase large subunit: leuC2, leuC; 3-isopropylmalate/(R)-2-methylmalate dehydratase small subunit: leuD2, leuD.
4. D-erythro-3-Methylmalate => 2-Oxobutanoate. 2-Oxobutanoate + CO2 + NADH + H+ <=> D-erythro-3-Methylmalate + NAD+ (R00994, EC 1.1.1.85). Catalysed by 3-isopropylmalate dehydrogenase: leuB.

Further reactions
  L-Threonine => 2-Oxobutanoate. L-Threonine <=> 2-Oxobutanoate + Ammonia (R00996, EC 4.3.1.19). Catalysed by threonine dehydratase: ilvA (AvCA6_48270).
  3-Methyl-2-oxobutanoic acid <=> L-Valine. L-Valine + Pyruvate <=> 3-Methyl-2-oxobutanoic acid + L-Alanine (R01215, EC 2.6.1.66). Catalysed by alanine-synthesizing transaminase: AvCA6_15420.
  3-Methyl-2-oxobutanoic acid => L-Valine. L-Valine + H2O + NAD+ <=> 3-Methyl-2-oxobutanoic acid + Ammonia + NADH + H+ (R01434, EC 1.4.1.9). Catalysed by leucine dehydrogenase: AvCA6_10760.
  (S)-3-Methyl-2-oxopentanoic acid => L-Isoleucine. L-Isoleucine + NAD+ + H2O <=> (S)-3-Methyl-2-oxopentanoic acid + Ammonia + NADH + H+ (R02196, EC 1.4.1.9). Catalysed by leucine dehydrogenase: AvCA6_10760.
  L-Leucine <=> 4-Methyl-2-oxopentanoate. L-Leucine + H2O + NAD+ <=> 4-Methyl-2-oxopentanoate + Ammonia + NADH + H+ (R01088, EC 1.4.1.9). Catalysed by leucine dehydrogenase: AvCA6_10760.
  L-Leucine <=> 4-Methyl-2-oxopentanoate. L-Leucine + 2-Oxoglutarate <=> 4-Methyl-2-oxopentanoate + L-Glutamate (R01090, EC 2.6.1.42). Catalysed by branched-chain amino acid aminotransferase: ilvE.

Modules complete in this genome
  Valine/isoleucine biosynthesis, pyruvate => valine / 2-oxobutanoate => isoleucine (M00019)
  Isoleucine biosynthesis, threonine => 2-oxobutanoate => isoleucine (M00570)
  Leucine biosynthesis, 2-oxoisovalerate => 2-oxoisocaproate (M00432)
